Microbial metabolism in diverse environments - Burkholderia cenocepacia H111 (part 1 of 3)
KEGG pathway bceo01120
Organism: Burkholderia cenocepacia H111 (Prokaryotes > Bacteria > Betaproteobacteria > Burkholderia)
Derived from the reference map by orthology, which does not show that the pathway is active here.
Class: Pathway map

Pentose phosphate pathway (Pentose phosphate cycle) (module M00004, complete in this genome)
Step 1: beta-D-Glucose 6-phosphate <=> D-Glucono-1,5-lactone 6-phosphate. beta-D-Glucose 6-phosphate + NADP+ <=> D-Glucono-1,5-lactone 6-phosphate + NADPH + H+ (R02736, EC 1.1.1.363, 1.1.1.49). Catalysed by glucose-6-phosphate 1-dehydrogenase: zwf (I35_0826), zwf (I35_6498). Alternatively: beta-D-Glucose 6-phosphate + NAD+ <=> D-Glucono-1,5-lactone 6-phosphate + NADH + H+ (R10907, EC 1.1.1.363). Catalysed by glucose-6-phosphate 1-dehydrogenase: zwf.
Step 2: D-Glucono-1,5-lactone 6-phosphate <=> 6-Phospho-D-gluconate. D-Glucono-1,5-lactone 6-phosphate + H2O <=> 6-Phospho-D-gluconate (R02035, EC 3.1.1.31). Catalysed by 6-phosphogluconolactonase: pgl (I35_0825); 6-phosphogluconolactonase: I35_2192, I35_2346.
Step 3: 6-Phospho-D-gluconate <=> D-Ribulose 5-phosphate. 6-Phospho-D-gluconate + NADP+ <=> D-Ribulose 5-phosphate + CO2 + NADPH + H+ (R01528, EC 1.1.1.44). Catalysed by 6-phosphogluconate dehydrogenase: gnd (I35_4861). Alternatively: 6-Phospho-D-gluconate + NAD+ <=> D-Ribulose 5-phosphate + CO2 + NADH + H+ (R10221, EC 1.1.1.343). Catalysed by 6-phosphogluconate dehydrogenase: gnd.
Step 4: D-Ribulose 5-phosphate <=> D-Xylulose 5-phosphate (R01529, EC 5.1.3.1). Catalysed by ribulose-phosphate 3-epimerase: I35_0391.
Step 5: From the product of step 3: D-Ribulose 5-phosphate <=> D-Ribose 5-phosphate. D-Ribose 5-phosphate <=> D-Ribulose 5-phosphate (R01056, EC 5.3.1.6). Catalysed by ribose 5-phosphate isomerase A: rpiA (I35_1454).
Step 6: D-Ribose 5-phosphate + D-Xylulose 5-phosphate <=> Sedoheptulose 7-phosphate + D-Glyceraldehyde 3-phosphate. Sedoheptulose 7-phosphate + D-Glyceraldehyde 3-phosphate <=> D-Ribose 5-phosphate + D-Xylulose 5-phosphate (R01641, EC 2.2.1.1). Catalysed by transketolase: tktA (I35_0486).
Step 7: Sedoheptulose 7-phosphate + D-Glyceraldehyde 3-phosphate <=> D-Erythrose 4-phosphate + D-Fructose 6-phosphate (R08575, EC 2.2.1.2). Catalysed by transaldolase: talB (I35_2360).
Step 8: D-Erythrose 4-phosphate + D-Xylulose 5-phosphate <=> D-Fructose 6-phosphate + D-Glyceraldehyde 3-phosphate. D-Fructose 6-phosphate + D-Glyceraldehyde 3-phosphate <=> D-Erythrose 4-phosphate + D-Xylulose 5-phosphate (R01067, EC 2.2.1.1). Catalysed by transketolase: tktA.
Step 9: D-Fructose 6-phosphate <=> alpha-D-Glucose 6-phosphate. alpha-D-Glucose 6-phosphate <=> D-Fructose 6-phosphate (R13199, EC 5.3.1.9). Catalysed by glucose-6-phosphate isomerase: pgi (I35_1911).
Step 10: alpha-D-Glucose 6-phosphate <=> beta-D-Glucose 6-phosphate (R02739, EC 5.3.1.9). Catalysed by glucose-6-phosphate isomerase: pgi.

Benzoate degradation, benzoate => catechol / methylbenzoate => methylcatechol (module M00551, complete in this genome)
Step 1: Benzoate <=> (1R,6S)-1,6-Dihydroxycyclohexa-2,4-diene-1-carboxylate. Benzoate + NADH + H+ + Oxygen <=> (1R,6S)-1,6-Dihydroxycyclohexa-2,4-diene-1-carboxylate + NAD+ (R05621, EC 1.14.12.10). Catalysed by benzoate/toluate 1,2-dioxygenase subunit alpha: benA (I35_7540); benzoate/toluate 1,2-dioxygenase subunit beta: benB (I35_7539); benzoate/toluate 1,2-dioxygenase reductase component: benC (I35_7538).
Step 2: (1R,6S)-1,6-Dihydroxycyclohexa-2,4-diene-1-carboxylate <=> Catechol. (1R,6S)-1,6-Dihydroxycyclohexa-2,4-diene-1-carboxylate + NAD+ <=> Catechol + NADH + CO2 + H+ (R00813, EC 1.3.1.25). Catalysed by dihydroxycyclohexadiene carboxylate dehydrogenase: I35_7537.
Step 3: New starting compound: Toluate <=> cis-1,2-Dihydroxy-4-methylcyclohexa-3,5-diene-1-carboxylate. Toluate + Oxygen + NADH + H+ <=> cis-1,2-Dihydroxy-4-methylcyclohexa-3,5-diene-1-carboxylate + NAD+ (R05290, EC 1.14.12.-). Catalysed by benzoate/toluate 1,2-dioxygenase subunit alpha: benA; benzoate/toluate 1,2-dioxygenase subunit beta: benB; benzoate/toluate 1,2-dioxygenase reductase component: benC.
Step 4: cis-1,2-Dihydroxy-4-methylcyclohexa-3,5-diene-1-carboxylate <=> 4-Methylcatechol. cis-1,2-Dihydroxy-4-methylcyclohexa-3,5-diene-1-carboxylate + NAD+ <=> 4-Methylcatechol + CO2 + NADH + H+ (R05292, EC 1.3.1.67). Catalysed by dihydroxycyclohexadiene carboxylate dehydrogenase: I35_7537.
Step 5: New starting compound: o-Toluate <=> 1,2-Dihydroxy-6-methylcyclohexa-3,5-dienecarboxylate. o-Toluate + Oxygen + NADH + H+ <=> 1,2-Dihydroxy-6-methylcyclohexa-3,5-dienecarboxylate + NAD+ (R05428, EC 1.14.12.-). Catalysed by benzoate/toluate 1,2-dioxygenase subunit alpha: benA; benzoate/toluate 1,2-dioxygenase subunit beta: benB; benzoate/toluate 1,2-dioxygenase reductase component: benC.
Step 6: 1,2-Dihydroxy-6-methylcyclohexa-3,5-dienecarboxylate <=> 2,3-Dihydroxytoluene. 1,2-Dihydroxy-6-methylcyclohexa-3,5-dienecarboxylate + NAD+ <=> 2,3-Dihydroxytoluene + NADH + CO2 + H+ (R05314, EC 1.3.1.68). Catalysed by dihydroxycyclohexadiene carboxylate dehydrogenase: I35_7537.
Step 7: New starting compound: m-Methylbenzoate <=> 1,6-Dihydroxy-5-methylcyclohexa-2,4-dienecarboxylate. m-Methylbenzoate + NADH + Oxygen + H+ <=> 1,6-Dihydroxy-5-methylcyclohexa-2,4-dienecarboxylate + NAD+ (R05665, EC 1.14.12.-). Catalysed by benzoate/toluate 1,2-dioxygenase subunit alpha: benA; benzoate/toluate 1,2-dioxygenase subunit beta: benB; benzoate/toluate 1,2-dioxygenase reductase component: benC.
Step 8: 1,6-Dihydroxy-5-methylcyclohexa-2,4-dienecarboxylate <=> 2,3-Dihydroxytoluene. 1,6-Dihydroxy-5-methylcyclohexa-2,4-dienecarboxylate + NAD+ <=> 2,3-Dihydroxytoluene + CO2 + NADH + H+ (R05309, EC 1.3.1.-). Catalysed by dihydroxycyclohexadiene carboxylate dehydrogenase: I35_7537.

Methylcitrate cycle (module M00982, complete in this genome)
Step 1: Oxaloacetate + Propanoyl-CoA <=> 2-Methylcitrate. 2-Methylcitrate + CoA <=> Propanoyl-CoA + Oxaloacetate + H2O (R00931, EC 2.3.3.5). Catalysed by 2-methylcitrate synthase: prpC (I35_6588).
Step 2: 2-Methylcitrate <=> 2-Methyl-trans-aconitate. 2-Methylcitrate <=> 2-Methyl-trans-aconitate + H2O (R11263, EC 4.2.1.117). Catalysed by 2-methylcitrate dehydratase (2-methyl-trans-aconitate forming): acnA (I35_6587).
Step 3: 2-Methyl-trans-aconitate <=> (Z)-But-2-ene-1,2,3-tricarboxylate (R11264, EC 5.3.3.-). Catalysed by 2-methylaconitate isomerase: I35_6586.
- Alternative to steps 2-3: 2-Methylcitrate <=> (Z)-But-2-ene-1,2,3-tricarboxylate. 2-Methylcitrate <=> (Z)-But-2-ene-1,2,3-tricarboxylate + H2O (R04424, EC 4.2.1.79). Catalysed by 2-methylcitrate dehydratase: acnC (I35_4882).
Step 4: (Z)-But-2-ene-1,2,3-tricarboxylate <=> (2S,3R)-3-Hydroxybutane-1,2,3-tricarboxylate. (2S,3R)-3-Hydroxybutane-1,2,3-tricarboxylate <=> (Z)-But-2-ene-1,2,3-tricarboxylate + H2O (R04425, EC 4.2.1.99). Catalysed by aconitate hydratase 2 / 2-methylisocitrate dehydratase: acnB (I35_5712); aconitate hydratase A / 2-methylisocitrate dehydratase: acnA (I35_4881).
Step 5: (2S,3R)-3-Hydroxybutane-1,2,3-tricarboxylate <=> Succinate. (2S,3R)-3-Hydroxybutane-1,2,3-tricarboxylate <=> Pyruvate + Succinate (R00409, EC 4.1.3.30). Catalysed by isocitrate/methylisocitrate lyase: aceA (I35_2045), I35_5447; methylisocitrate lyase: prpB (I35_6589).
Step 6: Succinate <=> Fumarate. Quinone + Succinate <=> Hydroquinone + Fumarate (R02164, EC 1.3.5.1). Catalysed by succinate dehydrogenase flavoprotein subunit: sdhA (I35_4889); succinate dehydrogenase iron-sulfur subunit: sdhB (I35_4890), I35_7556; succinate dehydrogenase cytochrome b subunit: I35_4887; succinate dehydrogenase membrane anchor subunit: I35_4888.
Step 7: Fumarate <=> (S)-Malate. (S)-Malate <=> Fumarate + H2O (R01082, EC 4.2.1.2). Catalysed by fumarate hydratase, class I: I35_2213; fumarate hydratase, class II: fumC (I35_0958).
Step 8: (S)-Malate <=> Oxaloacetate. (S)-Malate + NAD+ <=> Oxaloacetate + NADH + H+ (R00342, EC 1.1.1.37). Catalysed by malate dehydrogenase: mdh (I35_4885). Alternatively: (S)-Malate + Quinone <=> Oxaloacetate + Hydroquinone (R00361, EC 1.1.5.4). Catalysed by malate dehydrogenase (quinone): mgo (I35_4174).

Nicotinate degradation, nicotinate => fumarate (module M00622, complete in this genome)
Step 1: Nicotinate <=> 6-Hydroxynicotinate. Nicotinate + H2O + 2 Ferricytochrome <=> 6-Hydroxynicotinate + 2 Ferrocytochrome + 2 H+ (R09473, EC 1.17.2.1). Catalysed by nicotinate dehydrogenase subunit A: I35_4993, I35_7713; nicotinate dehydrogenase subunit B: I35_4987, I35_4994, I35_7714.
Step 2: 6-Hydroxynicotinate <=> 2,5-Dihydroxypyridine. 6-Hydroxynicotinate + NADH + Oxygen + H+ <=> 2,5-Dihydroxypyridine + NAD+ + CO2 + H2O (R08764, EC 1.14.13.114). Catalysed by 6-hydroxynicotinate 3-monooxygenase: I35_4992.
Step 3: 2,5-Dihydroxypyridine <=> N-Formylmaleamic acid. 2,5-Dihydroxypyridine + Oxygen <=> N-Formylmaleamic acid (R09125, EC 1.13.11.9). Catalysed by 2,5-dihydroxypyridine 5,6-dioxygenase: I35_4989.
Step 4: N-Formylmaleamic acid <=> Maleamate. N-Formylmaleamic acid + H2O <=> Maleamate + Formate (R09126, EC 3.5.1.106). Catalysed by N-formylmaleamate deformylase: I35_4990.
Step 5: Maleamate <=> Maleic acid. Maleic acid + Ammonia <=> Maleamate + H2O (R03540, EC 3.5.1.107). Catalysed by maleamate amidohydrolase: I35_4988.
Step 6: Maleic acid <=> Fumarate (R01087, EC 5.2.1.1). Catalysed by maleate isomerase: I35_4991, I35_6166.

Homoprotocatechuate degradation, homoprotocatechuate => 2-oxohept-3-enedioate (module M00533, complete in this genome)
Step 1: 3,4-Dihydroxyphenylacetate <=> 2-Hydroxy-5-carboxymethylmuconate semialdehyde. 3,4-Dihydroxyphenylacetate + Oxygen <=> 2-Hydroxy-5-carboxymethylmuconate semialdehyde (R03303, EC 1.13.11.15). Catalysed by 3,4-dihydroxyphenylacetate 2,3-dioxygenase: hpaD (I35_5221).
Step 2: 2-Hydroxy-5-carboxymethylmuconate semialdehyde <=> 5-Carboxymethyl-2-hydroxymuconate. 2-Hydroxy-5-carboxymethylmuconate semialdehyde + NAD+ + H2O <=> 5-Carboxymethyl-2-hydroxymuconate + NADH + H+ (R04418, EC 1.2.1.60). Catalysed by 5-carboxymethyl-2-hydroxymuconic-semialdehyde dehydrogenase: hpaE (I35_5220).
Step 3: 5-Carboxymethyl-2-hydroxymuconate <=> 5-Carboxy-2-oxohept-3-enedioate (R04379, EC 5.3.3.10). Catalysed by 5-carboxymethyl-2-hydroxymuconate isomerase: hpaF (I35_5222).
Step 4: 5-Carboxy-2-oxohept-3-enedioate <=> 2-Hydroxyhepta-2,4-dienedioate. 5-Carboxy-2-oxohept-3-enedioate <=> 2-Hydroxyhepta-2,4-dienedioate + CO2 (R04380, EC 4.1.1.68). Catalysed by 5-oxopent-3-ene-1,2,5-tricarboxylate decarboxylase / 2-hydroxyhepta-2,4-diene-1,7-dioate isomerase: hpaG (I35_5218), hpaG' (I35_5219).
Step 5: 2-Hydroxyhepta-2,4-dienedioate <=> 2-Oxohept-3-enedioate. 2-Oxohept-3-enedioate <=> 2-Hydroxyhepta-2,4-dienedioate (R04134, EC 5.3.3.-). Catalysed by 5-oxopent-3-ene-1,2,5-tricarboxylate decarboxylase / 2-hydroxyhepta-2,4-diene-1,7-dioate isomerase: hpaG, hpaG'.

Entner-Doudoroff pathway, glucose-6P => glyceraldehyde-3P + pyruvate (module M00008, complete in this genome)
Step 1: beta-D-Glucose 6-phosphate <=> D-Glucono-1,5-lactone 6-phosphate. Reaction R02736 (zwf), as in step 1 of module M00004.
Step 2: D-Glucono-1,5-lactone 6-phosphate <=> 6-Phospho-D-gluconate. Reaction R02035 (pgl, I35_2192, I35_2346), as in step 2 of module M00004.
Step 3: 6-Phospho-D-gluconate <=> 2-Dehydro-3-deoxy-6-phospho-D-gluconate. 6-Phospho-D-gluconate <=> 2-Dehydro-3-deoxy-6-phospho-D-gluconate + H2O (R02036, EC 4.2.1.12). Catalysed by phosphogluconate dehydratase: edd (I35_0508).
Step 4: 2-Dehydro-3-deoxy-6-phospho-D-gluconate <=> D-Glyceraldehyde 3-phosphate + Pyruvate (R05605, EC 4.1.2.14). Catalysed by 2-dehydro-3-deoxyphosphogluconate aldolase / (4S)-4-hydroxy-2-oxoglutarate aldolase: eda (I35_0509).

Assimilatory sulfate reduction, sulfate => H2S (module M00176, complete in this genome)
Step 1: Sulfate <=> Adenylyl sulfate. ATP + Sulfate <=> Diphosphate + Adenylyl sulfate (R00529, EC 2.7.7.4). Catalysed by bifunctional enzyme CysN/CysC: cysNC (I35_2189); sulfate adenylyltransferase subunit 1: cysN (I35_2541); sulfate adenylyltransferase subunit 2: cysD (I35_2188), cysD1 (I35_2542).
Step 2: Adenylyl sulfate <=> 3'-Phosphoadenylyl sulfate. ATP + Adenylyl sulfate <=> ADP + 3'-Phosphoadenylyl sulfate (R00509, EC 2.7.1.25). Catalysed by adenylylsulfate kinase: I35_0640; bifunctional enzyme CysN/CysC: cysNC.
Step 3: 3'-Phosphoadenylyl sulfate <=> Sulfite. Thioredoxin + 3'-Phosphoadenylyl sulfate <=> Thioredoxin disulfide + Sulfite + Adenosine 3',5'-bisphosphate (R02021, EC 1.8.4.8). Catalysed by phosphoadenosine phosphosulfate reductase: cysH (I35_2543).
Step 4: Sulfite <=> Hydrogen sulfide. Hydrogen sulfide + 3 NADP+ + 3 H2O <=> Sulfite + 3 NADPH + 3 H+ (R00858, EC 1.8.1.2). Catalysed by sulfite reductase (NADPH) flavoprotein alpha-component: I35_5545; sulfite reductase (NADPH) hemoprotein beta-component: cysI (I35_2545), I35_5537.

Catechol ortho-cleavage, catechol => 3-oxoadipate (module M00568, complete in this genome)
Step 1: Catechol <=> cis,cis-Muconate. Catechol + Oxygen <=> cis,cis-Muconate (R00817, EC 1.13.11.1). Catalysed by catechol 1,2-dioxygenase: catA1 (I35_4702), catA2 (I35_7541).
Step 2: cis,cis-Muconate <=> (S)-5-Oxo-2,5-dihydrofuran-2-acetate (R06989, EC 5.5.1.1). Catalysed by muconate cycloisomerase: catB1 (I35_4703), catB2 (I35_7542).
Step 3: (S)-5-Oxo-2,5-dihydrofuran-2-acetate <=> 2-Oxo-2,3-dihydrofuran-5-acetate (R06990, EC 5.3.3.4). Catalysed by muconolactone D-isomerase: catC (I35_4701).
Step 4: 2-Oxo-2,3-dihydrofuran-5-acetate <=> 3-Oxoadipate. 2-Oxo-2,3-dihydrofuran-5-acetate + H2O <=> 3-Oxoadipate (R02991, EC 3.1.1.24). Catalysed by 3-oxoadipate enol-lactonase: pcaD (I35_4061).

Ectoine degradation, ectoine => aspartate (module M00919, complete in this genome)
Step 1: Ectoine <=> N(alpha)-Acetyl-L-2,4-diaminobutyrate. Ectoine + H2O <=> N(alpha)-Acetyl-L-2,4-diaminobutyrate (R09800, EC 3.5.4.44). Catalysed by ectoine hydrolase: I35_7026.
Step 2: N(alpha)-Acetyl-L-2,4-diaminobutyrate <=> L-2,4-Diaminobutanoate. N(alpha)-Acetyl-L-2,4-diaminobutyrate + H2O <=> L-2,4-Diaminobutanoate + Acetate (R09801, EC 3.5.1.125). Catalysed by N2-acetyl-L-2,4-diaminobutanoate deacetylase: I35_7027.
Step 3: L-2,4-Diaminobutanoate <=> L-Aspartate 4-semialdehyde. L-Glutamate + L-Aspartate 4-semialdehyde <=> 2-Oxoglutarate + L-2,4-Diaminobutanoate (R06977, EC 2.6.1.76). Catalysed by L-2,4-diaminobutyrate transaminase: I35_7030.
Step 4: L-Aspartate 4-semialdehyde <=> L-Aspartate. L-Aspartate 4-semialdehyde + NAD+ + H2O <=> L-Aspartate + NADH + H+ (R09805, EC 1.2.1.-). Catalysed by aspartate-semialdehyde dehydrogenase: I35_7029.

Anthranilate degradation, anthranilate => catechol (module M00637, complete in this genome)
Step 1: Anthranilate <=> Catechol. Anthranilate + Oxygen + NADH + H+ <=> Catechol + Ammonia + CO2 + NAD+ (R00823, EC 1.14.12.1). Catalysed by anthranilate 1,2-dioxygenase large subunit: I35_4708; anthranilate 1,2-dioxygenase small subunit: I35_4709; anthranilate 1,2-dioxygenase ferredoxin component: I35_4710; anthranilate 1,2-dioxygenase ferredoxin reductase component: I35_4711. Alternatively: Anthranilate + Oxygen + NADPH + H+ <=> Catechol + Ammonia + CO2 + NADP+ (R00825, EC 1.14.12.1). Catalysed by anthranilate 1,2-dioxygenase large subunit: I35_4708; anthranilate 1,2-dioxygenase small subunit: I35_4709; anthranilate 1,2-dioxygenase ferredoxin component: I35_4710; anthranilate 1,2-dioxygenase ferredoxin reductase component: I35_4711.

Catechol meta-cleavage, catechol => acetyl-CoA / 4-methylcatechol => propanoyl-CoA (module M00569, partly present)
Step 1: Catechol <=> 2-Hydroxymuconate semialdehyde. Reaction R00816. No gene is listed for this step.
Step 2: 2-Hydroxymuconate semialdehyde <=> 2-Hydroxymuconate. 2-Hydroxymuconate semialdehyde + NAD+ + H2O <=> 2-Hydroxymuconate + NADH + H+ (R02762, EC 1.2.1.85). Catalysed by aminomuconate-semialdehyde/2-hydroxymuconate-6-semialdehyde dehydrogenase: nbaE (I35_6014).
Step 3: 2-Hydroxymuconate <=> gamma-Oxalocrotonate (R03966, EC 5.3.2.6). Catalysed by 4-oxalocrotonate tautomerase: I35_4542, I35_4800, small molecule metabolism (I35_5700), I35_7182.
Step 4: gamma-Oxalocrotonate <=> 2-Hydroxy-2,4-pentadienoate. gamma-Oxalocrotonate <=> 2-Hydroxy-2,4-pentadienoate + CO2 (R02602, EC 4.1.1.77). Catalysed by 2-oxo-3-hexenedioate decarboxylase: I35_6005.
Step 5: 2-Hydroxy-2,4-pentadienoate <=> 4-Hydroxy-2-oxopentanoate. 2-Hydroxy-2,4-pentadienoate + H2O <=> 4-Hydroxy-2-oxopentanoate (R02601, EC 4.2.1.80). Catalysed by 2-keto-4-pentenoate hydratase: mhpD (I35_6006); 2-oxopent-4-enoate/cis-2-oxohex-4-enoate hydratase: I35_5473.
Step 6: 4-Hydroxy-2-oxopentanoate <=> Pyruvate + Acetaldehyde. Acetaldehyde + Pyruvate <=> 4-Hydroxy-2-oxopentanoate (R00750, EC 4.1.3.39). Catalysed by 4-hydroxy 2-oxovalerate aldolase: I35_6003; 4-hydroxy-2-oxovalerate/4-hydroxy-2-oxohexanoate aldolase: bphI (I35_5475).
Step 7: Acetaldehyde <=> Acetyl-CoA. Acetaldehyde + CoA + NAD+ <=> Acetyl-CoA + NADH + H+ (R00228, EC 1.2.1.10). Catalysed by acetaldehyde dehydrogenase: I35_6004; acetaldehyde/propanal dehydrogenase: mhpF (I35_5474).
Step 8: New starting compound: 4-Methylcatechol <=> 2-Hydroxy-5-methyl-cis,cis-muconic semialdehyde. Reaction R05295. No gene is listed for this step.
Step 9: 2-Hydroxy-5-methyl-cis,cis-muconic semialdehyde <=> 2-Hydroxy-5-methyl-cis,cis-muconate. 2-Hydroxy-5-methyl-cis,cis-muconic semialdehyde + NAD+ + H2O <=> 2-Hydroxy-5-methyl-cis,cis-muconate + NADH + H+ (R05353, EC 1.2.1.85). Catalysed by aminomuconate-semialdehyde/2-hydroxymuconate-6-semialdehyde dehydrogenase: nbaE.
Step 10: 2-Hydroxy-5-methyl-cis,cis-muconate <=> 2-Oxo-5-methyl-cis-muconate (R05389, EC 5.3.2.6). Catalysed by 4-oxalocrotonate tautomerase: I35_4542, I35_4800, small molecule metabolism, I35_7182.
Step 11: 2-Oxo-5-methyl-cis-muconate <=> 2-Hydroxy-cis-hex-2,4-dienoate. 2-Oxo-5-methyl-cis-muconate <=> 2-Hydroxy-cis-hex-2,4-dienoate + CO2 (R05374, EC 4.1.1.77). Catalysed by 2-oxo-3-hexenedioate decarboxylase: I35_6005.
Step 12: 2-Hydroxy-cis-hex-2,4-dienoate <=> 4-Hydroxy-2-oxohexanoic acid. 2-Hydroxy-cis-hex-2,4-dienoate + H2O <=> 4-Hydroxy-2-oxohexanoic acid (R05864, EC 4.2.1.132). Catalysed by 2-oxopent-4-enoate/cis-2-oxohex-4-enoate hydratase: I35_5473.
Step 13: 4-Hydroxy-2-oxohexanoic acid <=> Pyruvate + Propanal. Propanal + Pyruvate <=> 4-Hydroxy-2-oxohexanoic acid (R05298, EC 4.1.3.43). Catalysed by 4-hydroxy-2-oxovalerate/4-hydroxy-2-oxohexanoate aldolase: bphI.
Step 14: Propanal <=> Propanoyl-CoA. Propanal + NAD+ + CoA <=> Propanoyl-CoA + NADH + H+ (R09097, EC 1.2.1.87). Catalysed by acetaldehyde/propanal dehydrogenase: mhpF.

Reductive pentose phosphate cycle (Calvin cycle) (module M00165, partly present)
Step 1: CO2 + D-Ribulose 1,5-bisphosphate <=> 3-Phospho-D-glycerate. Reaction R00024. No gene is listed for this step.
Step 2: 3-Phospho-D-glycerate <=> 3-Phospho-D-glyceroyl phosphate. ATP + 3-Phospho-D-glycerate <=> ADP + 3-Phospho-D-glyceroyl phosphate (R01512, EC 2.7.2.3). Catalysed by phosphoglycerate kinase: pgk (I35_2698).
Step 3: 3-Phospho-D-glyceroyl phosphate <=> D-Glyceraldehyde 3-phosphate. D-Glyceraldehyde 3-phosphate + Orthophosphate + NAD+ <=> 3-Phospho-D-glyceroyl phosphate + NADH + H+ (R01061, EC 1.2.1.12). Catalysed by glyceraldehyde 3-phosphate dehydrogenase (phosphorylating): gapA (I35_0487).
Step 4: D-Glyceraldehyde 3-phosphate <=> Glycerone phosphate (R01015, EC 5.3.1.1). Catalysed by triosephosphate isomerase (TIM): tpiA (I35_2270).
Step 5: D-Glyceraldehyde 3-phosphate + Glycerone phosphate <=> D-Fructose 1,6-bisphosphate. D-Fructose 1,6-bisphosphate <=> Glycerone phosphate + D-Glyceraldehyde 3-phosphate (R01068, EC 4.1.2.13). Catalysed by fructose-bisphosphate aldolase, class II: cbbA (I35_2696).
Step 6: D-Fructose 1,6-bisphosphate <=> D-Fructose 6-phosphate. D-Fructose 1,6-bisphosphate + H2O <=> D-Fructose 6-phosphate + Orthophosphate (R00762, EC 3.1.3.11). Catalysed by fructose-1,6-bisphosphatase I: fbp (I35_0876).
Step 7: D-Fructose 6-phosphate + D-Glyceraldehyde 3-phosphate <=> D-Erythrose 4-phosphate + D-Xylulose 5-phosphate. Reaction R01067 (tktA), as in step 8 of module M00004.
Step 8: D-Erythrose 4-phosphate + Glycerone phosphate <=> Sedoheptulose 1,7-bisphosphate. Sedoheptulose 1,7-bisphosphate <=> Glycerone phosphate + D-Erythrose 4-phosphate (R01829, EC 4.1.2.13). Catalysed by fructose-bisphosphate aldolase, class II: cbbA.
Step 9: From the product of step 7: D-Erythrose 4-phosphate + D-Fructose 6-phosphate <=> Sedoheptulose 7-phosphate + D-Glyceraldehyde 3-phosphate. Reaction R08575 (talB), as in step 7 of module M00004.
Step 10: From the product of step 8: Sedoheptulose 1,7-bisphosphate <=> Sedoheptulose 7-phosphate. Reaction R01845. No gene is listed for this step.
Step 11: Sedoheptulose 7-phosphate + D-Glyceraldehyde 3-phosphate <=> D-Ribose 5-phosphate + D-Xylulose 5-phosphate. Reaction R01641 (tktA), as in step 6 of module M00004.
Step 12: D-Ribose 5-phosphate <=> D-Ribulose 5-phosphate. Reaction R01056 (rpiA), as in step 5 of module M00004.
Step 13: From the product of step 11: D-Xylulose 5-phosphate <=> D-Ribulose 5-phosphate. Reaction R01529 (I35_0391), as in step 4 of module M00004.
Step 14: D-Ribulose 5-phosphate <=> D-Ribulose 1,5-bisphosphate. Reaction R01523. No gene is listed for this step.

Reductive citrate cycle (Arnon-Buchanan cycle) (module M00173, partly present)
Step 1: Acetyl-CoA <=> Pyruvate. Reaction R01196 or R10866. No gene is listed for this step.
Step 2: Pyruvate <=> Phosphoenolpyruvate. ATP + Pyruvate + H2O <=> AMP + Phosphoenolpyruvate + Orthophosphate (R00199, EC 2.7.9.2). Catalysed by pyruvate, water dikinase: ppsA (I35_2000).
Step 3: Phosphoenolpyruvate <=> Oxaloacetate. Orthophosphate + Oxaloacetate <=> H2O + Phosphoenolpyruvate + CO2 (R00345, EC 4.1.1.31). Catalysed by phosphoenolpyruvate carboxylase: I35_2492.
Step 4: Oxaloacetate <=> (S)-Malate. Reaction R00342 (mdh), as in step 8 of module M00982.
Step 5: (S)-Malate <=> Fumarate. Reaction R01082 (I35_2213, fumC), as in step 7 of module M00982.
Step 6: Fumarate <=> Succinate. Reaction R02164 (sdhA, sdhB, I35_7556, I35_4887, I35_4888), as in step 6 of module M00982.
Step 7: Succinate <=> Succinyl-CoA. ATP + Succinate + CoA <=> ADP + Orthophosphate + Succinyl-CoA (R00405, EC 6.2.1.5). Catalysed by succinyl-CoA synthetase alpha subunit: sucD (I35_2713); succinyl-CoA synthetase beta subunit: sucC (I35_2714).
Step 8: Succinyl-CoA <=> 2-Oxoglutarate. Reaction R01197. No gene is listed for this step.
Step 9: 2-Oxoglutarate <=> Isocitrate. Isocitrate + NADP+ <=> 2-Oxoglutarate + CO2 + NADPH + H+ (R00267, EC 1.1.1.42). Catalysed by isocitrate dehydrogenase: Isocitrate dehydrogenase [NADP] (I35_2595), I35_2596.
Step 10: Isocitrate <=> cis-Aconitate. Isocitrate <=> cis-Aconitate + H2O (R01900, EC 4.2.1.3). Catalysed by aconitate hydratase: acnA; aconitate hydratase 2 / 2-methylisocitrate dehydratase: acnB.
Step 11: cis-Aconitate <=> Citrate. Citrate <=> cis-Aconitate + H2O (R01325, EC 4.2.1.3). Catalysed by aconitate hydratase: acnA; aconitate hydratase 2 / 2-methylisocitrate dehydratase: acnB.
Step 12: Citrate <=> (3S)-Citryl-CoA. Reaction R01322. No gene is listed for this step.
Step 13: (3S)-Citryl-CoA <=> Oxaloacetate + Acetyl-CoA. Reaction R00354. No gene is listed for this step.

Phenylacetate degradation, phenylaxetate => acetyl-CoA/succinyl-CoA (module M00878, partly present)
Step 1: Phenylacetic acid <=> Phenylacetyl-CoA. ATP + Phenylacetic acid + CoA <=> AMP + Diphosphate + Phenylacetyl-CoA (R02539, EC 6.2.1.30). Catalysed by phenylacetate-CoA ligase: paaK (I35_0394), paaK2 (I35_5581).
Step 2: Phenylacetyl-CoA <=> 2-(1,2-Epoxy-1,2-dihydrophenyl)acetyl-CoA. Phenylacetyl-CoA + Oxygen + NADPH + H+ <=> 2-(1,2-Epoxy-1,2-dihydrophenyl)acetyl-CoA + H2O + NADP+ (R09838, EC 1.14.13.149). Catalysed by ring-1,2-phenylacetyl-CoA epoxidase subunit PaaA: paaG (I35_0207); ring-1,2-phenylacetyl-CoA epoxidase subunit PaaB: paaH (I35_0206); ring-1,2-phenylacetyl-CoA epoxidase subunit PaaC: paaI (I35_0205); ring-1,2-phenylacetyl-CoA epoxidase subunit PaaD: paaJ (I35_0204); ring-1,2-phenylacetyl-CoA epoxidase subunit PaaE: paaK (I35_0203).
Step 3: 2-(1,2-Epoxy-1,2-dihydrophenyl)acetyl-CoA <=> 2-Oxepin-2(3H)-ylideneacetyl-CoA (R09837, EC 5.3.3.18). Catalysed by 2-(1,2-epoxy-1,2-dihydrophenyl)acetyl-CoA isomerase: paaG (I35_0396).
Step 4: 2-Oxepin-2(3H)-ylideneacetyl-CoA <=> 3-Oxo-5,6-dehydrosuberyl-CoA semialdehyde. Reaction R09836. No gene is listed for this step.
Step 5: 3-Oxo-5,6-dehydrosuberyl-CoA semialdehyde <=> 3-Oxo-5,6-dehydrosuberyl-CoA. Reaction R09820. No gene is listed for this step.
Step 6: 3-Oxo-5,6-dehydrosuberyl-CoA <=> 5-Carboxy-2-pentenoyl-CoA. 3-Oxo-5,6-dehydrosuberyl-CoA + CoA <=> 5-Carboxy-2-pentenoyl-CoA + Acetyl-CoA (R09839, EC 2.3.1.223). Catalysed by 2-(1,2-epoxy-1,2-dihydrophenyl)acetyl-CoA isomerase: paaG.
Step 7: 5-Carboxy-2-pentenoyl-CoA <=> (3S)-3-Hydroxyadipyl-CoA. 5-Carboxy-2-pentenoyl-CoA + H2O <=> (3S)-3-Hydroxyadipyl-CoA (R06942, EC 4.2.1.17). Catalysed by enoyl-CoA hydratase: paaF (I35_0399).
Step 8: (3S)-3-Hydroxyadipyl-CoA <=> 3-Oxoadipyl-CoA. (3S)-3-Hydroxyadipyl-CoA + NAD+ <=> 3-Oxoadipyl-CoA + NADH + H+ (R06941, EC 1.1.1.157). Catalysed by 3-hydroxybutyryl-CoA dehydrogenase: I35_4552, paaH (I35_5582), hbD (I35_7772).
Step 9: 3-Oxoadipyl-CoA <=> Succinyl-CoA. Succinyl-CoA + Acetyl-CoA <=> CoA + 3-Oxoadipyl-CoA (R00829, EC 2.3.1.16, 2.3.1.174). Catalysed by acetyl-CoA acyltransferase: I35_1898, I35_5484, I35_5490, I35_5943, I35_2782; 3-oxoadipyl-CoA thiolase: paaJ (I35_0397), I35_6465.

Formaldehyde assimilation, serine pathway (module M00346, partly present)
Step 1: Glycine <=> L-Serine. 5,10-Methylenetetrahydrofolate + Glycine + H2O <=> Tetrahydrofolate + L-Serine (R00945, EC 2.1.2.1). Catalysed by glycine hydroxymethyltransferase: I35_0654, glyA (I35_6217), I35_7812, I35_7821.
Step 2: L-Serine <=> Hydroxypyruvate. Reaction R00588. No gene is listed for this step.
Step 3: Hydroxypyruvate <=> D-Glycerate. D-Glycerate + NAD+ <=> Hydroxypyruvate + NADH + H+ (R01388, EC 1.1.1.29, 1.1.1.81). Catalysed by glycerate dehydrogenase: hprA (I35_1661); glyoxylate/hydroxypyruvate/2-ketogluconate reductase: I35_0972, tkrA (I35_1718); glyoxylate/hydroxypyruvate reductase: I35_3033, I35_7403.
Step 4: D-Glycerate <=> 2-Phospho-D-glycerate. D-Glycerate + ATP <=> 2-Phospho-D-glycerate + ADP (R08572, EC 2.7.1.165). Catalysed by glycerate 2-kinase: I35_1920.
Step 5: 2-Phospho-D-glycerate <=> Phosphoenolpyruvate. 2-Phospho-D-glycerate <=> Phosphoenolpyruvate + H2O (R00658, EC 4.2.1.11). Catalysed by enolase 1/2/3: eno (I35_2107).
Step 6: Phosphoenolpyruvate <=> Oxaloacetate. Reaction R00345 (I35_2492), as in step 3 of module M00173.
Step 7: Oxaloacetate <=> (S)-Malate. Reaction R00342 (mdh), as in step 8 of module M00982.
Step 8: (S)-Malate <=> L-Malyl-CoA. Reaction R01256. No gene is listed for this step.
Step 9: L-Malyl-CoA <=> Glyoxylate. Reaction R00473. No gene is listed for this step.
Step 10: Glyoxylate <=> Glycine. Reaction R00588. No gene is listed for this step.

Xylene degradation, xylene => methylbenzoate (module M00537, partly present)
Step 1: p-Xylene <=> 4-Methylbenzyl alcohol. Reaction R05288. No gene is listed for this step.
Step 2: 4-Methylbenzyl alcohol <=> p-Tolualdehyde. 4-Methylbenzyl alcohol + NAD+ <=> p-Tolualdehyde + NADH + H+ (R05282, EC 1.1.1.90). Catalysed by aryl-alcohol dehydrogenase: I35_7549.
Step 3: p-Tolualdehyde <=> Toluate. p-Tolualdehyde + NADP+ + H2O <=> Toluate + NADPH + H+ (R05289, EC 1.2.1.28). Catalysed by benzaldehyde dehydrogenase (NAD): I35_2652, I35_7548.
Step 4: New starting compound: o-Xylene <=> 2-Methylbenzyl alcohol. Reaction R05442. No gene is listed for this step.
Step 5: 2-Methylbenzyl alcohol <=> 2-Methylbenzaldehyde. 2-Methylbenzyl alcohol + NAD+ <=> 2-Methylbenzaldehyde + NADH + H+ (R05348, EC 1.1.1.90). Catalysed by aryl-alcohol dehydrogenase: I35_7549.
Step 6: 2-Methylbenzaldehyde <=> o-Toluate. 2-Methylbenzaldehyde + NADP+ + H2O <=> o-Toluate + NADPH + H+ (R05663, EC 1.2.1.28). Catalysed by benzaldehyde dehydrogenase (NAD): I35_2652, I35_7548.
Step 7: New starting compound: m-Xylene <=> 3-Methylbenzyl alcohol. Reaction R05443. No gene is listed for this step.
Step 8: 3-Methylbenzyl alcohol <=> 3-Methylbenzaldehyde. 3-Methylbenzyl alcohol + NAD+ <=> 3-Methylbenzaldehyde + NADH + H+ (R05347, EC 1.1.1.90). Catalysed by aryl-alcohol dehydrogenase: I35_7549.
Step 9: 3-Methylbenzaldehyde <=> m-Methylbenzoate. 3-Methylbenzaldehyde + NADP+ + H2O <=> m-Methylbenzoate + NADPH + H+ (R05664, EC 1.2.1.28). Catalysed by benzaldehyde dehydrogenase (NAD): I35_2652, I35_7548.

Trans-cinnamate degradation, trans-cinnamate => acetyl-CoA (module M00545, partly present)
Step 1: trans-Cinnamate <=> cis-3-(3-Carboxyethenyl)-3,5-cyclohexadiene-1,2-diol. trans-Cinnamate + Oxygen + NADH + H+ <=> cis-3-(3-Carboxyethenyl)-3,5-cyclohexadiene-1,2-diol + NAD+ (R06783, EC 1.14.12.19). Catalysed by 3-phenylpropionate/trans-cinnamate dioxygenase ferredoxin reductase component: I35_2745, I35_5720; 3-phenylpropionate/trans-cinnamate dioxygenase ferredoxin component: I35_2746, I35_5732.
Step 2: cis-3-(3-Carboxyethenyl)-3,5-cyclohexadiene-1,2-diol <=> trans-2,3-Dihydroxycinnamate. Reaction R06785. No gene is listed for this step.
Step 3: From the substrate of step 1: trans-Cinnamate => trans-3-Hydroxycinnamate. Reaction R06781. No gene is listed for this step.
Step 4: trans-3-Hydroxycinnamate <=> trans-2,3-Dihydroxycinnamate. trans-3-Hydroxycinnamate + Oxygen + NADH + H+ <=> trans-2,3-Dihydroxycinnamate + H2O + NAD+ (R06787, EC 1.14.13.127). Catalysed by 3-(3-hydroxy-phenyl)propionate hydroxylase: I35_0670, I35_0874, mhpA (I35_1234), mhpA (I35_4084).
Step 5: trans-2,3-Dihydroxycinnamate <=> 2-Hydroxy-6-ketononatrienedioate. Reaction R06788. No gene is listed for this step.
Step 6: 2-Hydroxy-6-ketononatrienedioate <=> 2-Hydroxy-2,4-pentadienoate. Reaction R06789. No gene is listed for this step.
Step 7: 2-Hydroxy-2,4-pentadienoate <=> 4-Hydroxy-2-oxopentanoate. Reaction R02601 (mhpD, I35_5473), as in step 5 of module M00569.
Step 8: 4-Hydroxy-2-oxopentanoate <=> Acetaldehyde. Reaction R00750 (I35_6003, bphI), as in step 6 of module M00569.
Step 9: Acetaldehyde <=> Acetyl-CoA. Reaction R00228 (I35_6004, mhpF), as in step 7 of module M00569.

Toluene degradation, toluene => benzoate (module M00538, partly present)
Step 1: Toluene <=> Benzyl alcohol. Reaction R02550. No gene is listed for this step.
Step 2: Benzyl alcohol <=> Benzaldehyde. Benzyl alcohol + NAD+ <=> Benzaldehyde + NADH + H+ (R01763, EC 1.1.1.90). Catalysed by aryl-alcohol dehydrogenase: I35_7549.
Step 3: Benzaldehyde <=> Benzoate. Benzaldehyde + NAD+ + H2O <=> Benzoate + NADH + H+ (R01419, EC 1.2.1.28). Catalysed by benzaldehyde dehydrogenase (NAD): I35_2652, I35_7548.

Dimethylsulfoniopropionate (DMSP) degradation, demethylation pathway, DMSP => methanethiol (module M00990, partly present)
Step 1: S,S-Dimethyl-beta-propiothetin <=> 3-(Methylthio)propanoate. Reaction R10333. No gene is listed for this step.
Step 2: 3-(Methylthio)propanoate <=> 3-(Methylthio)propanoyl-CoA. ATP + 3-(Methylthio)propanoate + CoA <=> AMP + Diphosphate + 3-(Methylthio)propanoyl-CoA (R10820, EC 6.2.1.44). Catalysed by 3-(methylthio)propionyl---CoA ligase: I35_1901, I35_5277.
Step 3: 3-(Methylthio)propanoyl-CoA <=> 3-(Methylthio)acryloyl-CoA. 3-(Methylthio)propanoyl-CoA + Acceptor <=> 3-(Methylthio)acryloyl-CoA + Reduced acceptor (R11130, EC 1.3.99.41). Catalysed by 3-(methylsulfanyl)propanoyl-CoA dehydrogenase: I35_2784, I35_7775.
Step 4: 3-(Methylthio)acryloyl-CoA <=> Methanethiol + Acetaldehyde. Reaction R10936. No gene is listed for this step.

Further reactions
- Acetyl-CoA <=> Malonyl-CoA. ATP + Acetyl-CoA + HCO3- <=> ADP + Orthophosphate + Malonyl-CoA (R00742, EC 6.4.1.2). Catalysed by acetyl-CoA carboxylase, biotin carboxylase subunit: accC (I35_0454), accC (I35_3005); acetyl-CoA carboxylase carboxyl transferase subunit alpha: accA (I35_2076); acetyl-CoA carboxylase carboxyl transferase subunit beta: accD (I35_4916); acetyl-CoA carboxylase biotin carboxyl carrier protein: accB (I35_0455), I35_3004.
- 3-Hydroxypropionyl-CoA <=> Propenoyl-CoA. 3-Hydroxypropionyl-CoA <=> Propenoyl-CoA + H2O (R03045, EC 4.2.1.17). Catalysed by enoyl-CoA hydratase: paaF.
- Propenoyl-CoA <=> Propanoyl-CoA. Propanoyl-CoA + NADP+ <=> Propenoyl-CoA + NADPH + H+ (R00919, EC 1.3.1.-). Catalysed by acrylyl-CoA reductase (NADPH): I35_6492.
- 3-Methylfumaryl-CoA <=> (3S)-Citramalyl-CoA. 3-Methylfumaryl-CoA + H2O <=> (3S)-Citramalyl-CoA (R09282, EC 4.2.1.153). Catalysed by 3-methylfumaryl-CoA hydratase: I35_7018.
- Crotonoyl-CoA <=> (S)-3-Hydroxybutanoyl-CoA. (S)-3-Hydroxybutanoyl-CoA <=> Crotonoyl-CoA + H2O (R03026, EC 4.2.1.17). Catalysed by enoyl-CoA hydratase: paaF.
- (S)-3-Hydroxybutanoyl-CoA <=> Acetoacetyl-CoA. (S)-3-Hydroxybutanoyl-CoA + NAD+ <=> Acetoacetyl-CoA + NADH + H+ (R01975, EC 1.1.1.35). Catalysed by 3-hydroxyacyl-CoA dehydrogenase: I35_1900, I35_2783, I35_2949.
- Acetoacetyl-CoA <=> Acetyl-CoA. 2 Acetyl-CoA <=> CoA + Acetoacetyl-CoA (R00238, EC 2.3.1.16, 2.3.1.9). Catalysed by acetyl-CoA C-acetyltransferase: I35_1780, I35_1898, I35_2839, I35_5484, I35_5490, I35_5943, bktB (I35_7773), I35_7860; acetyl-CoA acyltransferase: I35_1898, I35_5484, I35_5490, I35_5943, I35_2782.
- Acetoacetyl-CoA <=> (R)-3-Hydroxybutanoyl-CoA. (R)-3-Hydroxybutanoyl-CoA + NADP+ <=> Acetoacetyl-CoA + NADPH + H+ (R01977, EC 1.1.1.36). Catalysed by acetoacetyl-CoA reductase: phbB (I35_1779), phbB (I35_2838).
- Oxaloacetate + Acetyl-CoA <=> Citrate. Citrate + CoA <=> Acetyl-CoA + H2O + Oxaloacetate (R00351, EC 2.3.3.1, 2.3.3.5). Catalysed by citrate synthase: I35_2604, I35_4730, gltA (I35_4892); 2-methylcitrate synthase: prpC.
- Isocitrate <=> Oxalosuccinate. Isocitrate + NADP+ <=> Oxalosuccinate + NADPH + H+ (R01899, EC 1.1.1.42). Catalysed by isocitrate dehydrogenase: Isocitrate dehydrogenase [NADP], I35_2596.
